One subsystem of 1262790.0 (lanl/friendlyNets), a genome-scale metabolic model of Clostridium sp. CAG:277: 3 reactions and 2 genes.
The model file names no subsystems; reactions are grouped by the subsystem or pathway that their identifiers have in BiGG, VMH, KEGG or MetaCyc, so a group may be only a fragment of its pathway.

reaction | equation | compartment | EC | gene rule | PMID
carbonate hydro-lyase (carbon-dioxide-forming) | H+ + H2CO3 <=> H2O + CO2 | cytosol | 4.2.1.1 | CDE68806.1 | -
ammonia:NAD+ oxidoreductase | H2O + NAD + NH3 <=> Hydroxylamine + NADH + 2 H+ | cytosol | 1.7.1.10, 1.7.99.1 | CDE69510.1 | -
carbamate hydro-lyase | Carbamate + 2 H+ => CO2 + NH3 | cytosol | 3.5.1.110, 4.2.1.104 | - | -

Genes: CDE68806.1, CDE69510.1

Subsystem: Nitrogen metabolism